Streptococcus infantarius subsp. infantarius ATCC BAA-102 (cgj-tang/MAMBO_MCMC_run): Glycine, serine, alanine, and threonine metabolism
Organism: Streptococcus infantarius subsp. infantarius
3 reactions and 4 genes.
The model file names no subsystems; reactions are grouped by the subsystem or pathway that their identifiers have in BiGG, VMH, KEGG or MetaCyc, so a group may be only a fragment of its pathway.

1. aspartate kinase, irreversible
   L-aspartate(1-) + ATP → 4-Phospho-L-aspartate + ADP  (cytosol)
   Genes: 471872.6.peg.121 [g102]

2. homoserine dehydrogenase (NADH), EC 1.1.1.3
   L-homoserine + NAD+ ⇌ L-Aspartate 4-semialdehyde + H+ + NADH  (cytosol)
   Genes: 471872.6.peg.98 [g281]

3. 3-Phospho-D-glycerateNAD+ 2-oxidoreductase, EC 1.1.1.95
   3-Phospho-D-glycerate + NAD+ ⇌ 3-phosphonatooxypyruvate(3-) + H+ + NADH  (cytosol)
   Genes: 471872.6.peg.1310 [g375] or 471872.6.peg.1657 [g376]